A KEGG organism pathway
Organism: Burkholderia sp. KJ006 (Prokaryotes > Bacteria > Betaproteobacteria > Burkholderia)
The steps and any description are KEGG's general ones. This genome's genes are matched to them by orthology.

Reactions:
* 2-Fluorobenzoate => 2-Fluorocyclohexadiene-cis,cis-1,2-diol-1-carboxylate. 2-Fluorobenzoate + NADH + H+ + Oxygen <=> 2-Fluorocyclohexadiene-cis,cis-1,2-diol-1-carboxylate + NAD+ (R08100, EC 1.14.12.10). Catalysed by benzoate/toluate 1,2-dioxygenase subunit alpha: MYA_5338; benzoate/toluate 1,2-dioxygenase subunit beta: MYA_5339; benzoate/toluate 1,2-dioxygenase reductase component: MYA_5340.
* 2-Fluorobenzoate => 6-Fluorocyclohexadiene-cis,cis-1,2-diol-1-carboxylate. 2-Fluorobenzoate + NADH + H+ + Oxygen <=> 6-Fluorocyclohexadiene-cis,cis-1,2-diol-1-carboxylate + NAD+ (R08101, EC 1.14.12.10). Catalysed by benzoate/toluate 1,2-dioxygenase subunit alpha: MYA_5338; benzoate/toluate 1,2-dioxygenase subunit beta: MYA_5339; benzoate/toluate 1,2-dioxygenase reductase component: MYA_5340.
* 3-Fluorocatechol => 2-Fluoro-cis,cis-muconate. 3-Fluorocatechol + Oxygen <=> 2-Fluoro-cis,cis-muconate (R08114, EC 1.13.11.1). Catalysed by catechol 1,2-dioxygenase: MYA_5337, MYA_3859.
* 5-Fluoromuconolactone => 2-Maleylacetate. 5-Fluoromuconolactone + H2O <=> 2-Maleylacetate + Hydrofluoric acid (R08120, EC 3.1.1.45). Catalysed by carboxymethylenebutenolidase: MYA_0200, MYA_5094, MYA_4001, MYA_5861.
* 4-Fluorocatechol => 3-Fluoro-cis,cis-muconate. 4-Fluorocatechol + Oxygen <=> 3-Fluoro-cis,cis-muconate (R08115, EC 1.13.11.1). Catalysed by catechol 1,2-dioxygenase: MYA_5337, MYA_3859.
* 4-Fluoromuconolactone => 2-Maleylacetate. 4-Fluoromuconolactone + H2O <=> 2-Maleylacetate + Hydrofluoric acid (R08121, EC 3.1.1.45). Catalysed by carboxymethylenebutenolidase: MYA_0200, MYA_5094, MYA_4001, MYA_5861.
* 3-Fluorobenzoate => 3-Fluorocyclohexadiene-cis,cis-1,2-diol-1-carboxylate. 3-Fluorobenzoate + NADH + Oxygen + H+ <=> 3-Fluorocyclohexadiene-cis,cis-1,2-diol-1-carboxylate + NAD+ (R08108, EC 1.14.12.10). Catalysed by benzoate/toluate 1,2-dioxygenase subunit alpha: MYA_5338; benzoate/toluate 1,2-dioxygenase subunit beta: MYA_5339; benzoate/toluate 1,2-dioxygenase reductase component: MYA_5340.
* 3-Fluorocyclohexadiene-cis,cis-1,2-diol-1-carboxylate => 3-Fluorocatechol. 3-Fluorocyclohexadiene-cis,cis-1,2-diol-1-carboxylate + NAD+ <=> 3-Fluorocatechol + NADH + CO2 + H+ (R08111, EC 1.3.1.25). Catalysed by dihydroxycyclohexadiene carboxylate dehydrogenase: MYA_5341.
* 3-Fluorobenzoate => 5-Fluorocyclohexadiene-cis,cis-1,2-diol-1-carboxylate. 3-Fluorobenzoate + NADH + H+ + Oxygen <=> 5-Fluorocyclohexadiene-cis,cis-1,2-diol-1-carboxylate + NAD+ (R08109, EC 1.14.12.10). Catalysed by benzoate/toluate 1,2-dioxygenase subunit alpha: MYA_5338; benzoate/toluate 1,2-dioxygenase subunit beta: MYA_5339; benzoate/toluate 1,2-dioxygenase reductase component: MYA_5340.
* 5-Fluorocyclohexadiene-cis,cis-1,2-diol-1-carboxylate => 4-Fluorocatechol. 5-Fluorocyclohexadiene-cis,cis-1,2-diol-1-carboxylate + NAD+ <=> 4-Fluorocatechol + NADH + CO2 + H+ (R08112, EC 1.3.1.25). Catalysed by dihydroxycyclohexadiene carboxylate dehydrogenase: MYA_5341.
* 4-Fluorobenzoate => 4-Fluorocyclohexadiene-cis,cis-1,2-diol-1-carboxylate. 4-Fluorobenzoate + NADH + H+ + Oxygen <=> 4-Fluorocyclohexadiene-cis,cis-1,2-diol-1-carboxylate + NAD+ (R08110, EC 1.14.12.10). Catalysed by benzoate/toluate 1,2-dioxygenase subunit alpha: MYA_5338; benzoate/toluate 1,2-dioxygenase subunit beta: MYA_5339; benzoate/toluate 1,2-dioxygenase reductase component: MYA_5340.
* 4-Fluorocyclohexadiene-cis,cis-1,2-diol-1-carboxylate => 4-Fluorocatechol. 4-Fluorocyclohexadiene-cis,cis-1,2-diol-1-carboxylate + NAD+ <=> 4-Fluorocatechol + NADH + CO2 + H+ (R08113, EC 1.3.1.25). Catalysed by dihydroxycyclohexadiene carboxylate dehydrogenase: MYA_5341.

Name of this pathway: Fluorobenzoate degradation - Burkholderia sp. KJ006
KEGG pathway buk00364
Class: Metabolism > Xenobiotics biodegradation and metabolism
